Ascorbate and aldarate metabolism in Ligilactobacillus murinus
Subsystem of Lactobacillus murinus strain EF-1 (Tjmoutinho/Lactobacillus), a genome-scale metabolic model of Ligilactobacillus murinus. It holds 3 reactions and 3 genes.
The model file names no subsystems; reactions are grouped by the subsystem or pathway that their identifiers have in BiGG, VMH, KEGG or MetaCyc, so a group may be only a fragment of its pathway.

1. galactarate hydro-lyase (5-dehydro-4-deoxy-D-glucarate-forming), EC 4.2.1.42
   D-Mucic acid => H2O + 5-Dehydro-4-deoxy-D-glucarate  (cytosol)
   Genes: 1622_._15_._peg_._1557

2. L-ascorbate 6-phosphate lactonase, EC 3.1.1.-
   H2O + L-Ascorbate 6-phosphate => 3-keto-L-gulonate-6-phosphate  (cytosol)
   Genes: 1622_._15_._peg_._586

3. rxn07493, EC 2.7.7.-, 2.7.7.69
   Phosphate + H+ + GDP-L-galactose <=> GDP + L-Galactose 1-phosphate  (cytosol)
   Genes: 1622_._15_._peg_._1913

Genes: 1622_._15_._peg_._1557, 1622_._15_._peg_._586, 1622_._15_._peg_._1913